One subsystem of SRR9275362.asm1 (Gibbons-Lab/2021_microbiome_course_data), a genome-scale metabolic model of an organism or community that the file does not name: 3 reactions and 2 genes.
The model file names no subsystems; reactions are grouped by the subsystem or pathway that their identifiers have in BiGG, VMH, KEGG or MetaCyc, so a group may be only a fragment of its pathway.

- ATP + (R)-Glycerate -> 3-Phospho-D-glycerate + ADP + H+ in the cytosol. Glycerate kinase (EC 2.7.1.31), encoded by k141_30_47.
- Glyoxylate + H+ + NADPH -> Glycolate + NADP+ in the cytosol. Glycolate dehydrogenase (NADP) (EC 1.1.1.79), encoded by k141_17_31.
- ATP + CoA + Oxalate <-> AMP + Oxalyl-CoA + Diphosphate in the cytosol. OXACOAL (EC 6.2.1.8), no gene assigned.

Subsystem: Glyoxylate Metabolism